Model Exported from COBRA Toolbox (emilpaulitz/PCM): MetaCyc:L-arginine degradation VI (arginase 2 pathway)
Organism: an organism or community that the file does not name
6 reactions and 1 gene.

1. L-arginine amidinohydrolase, EC 3.5.3.1
   H2O, water + L-Arginine + 0.00931979 prot_Q9ZPF5 -> L-Ornithine + Urea  (chloroplast)
   Genes: At4g08870
   Note: Imported from aragem model, gpr from Uniprot

2. L-arginine amidinohydrolase (reversible), EC 3.5.3.1
   L-Ornithine + Urea + 0.00931979 prot_Q9ZPF5 -> H2O, water + L-Arginine  (chloroplast)
   Genes: At4g08870
   Note: Imported from aragem model, gpr from Uniprot

3. (spontaneous) (reversible)
   H2O, water + H+, proton + (S)-1-pyrroline-5-carboxylate -> L-glutamic  (chloroplast)

4. L-ornithine:2-oxo-acid aminotransferase (reversible), EC 2.6.1.13
   Glutamate + L-glutamic + 0.44804 prot_standard -> alpha-Ketoglutarate, 2-Oxoglutarate + L-Ornithine + H+, proton  (chloroplast)
   Note: Evidence and GPR from Uniprot or BRENDA

5. L-ornithine:2-oxo-acid aminotransferase, EC 2.6.1.13
   alpha-Ketoglutarate, 2-Oxoglutarate + L-Ornithine + H+, proton + 0.44804 prot_standard -> Glutamate + L-glutamic  (chloroplast)
   Note: Evidence and GPR from Uniprot or BRENDA

6. (spontaneous)
   L-glutamic -> H2O, water + H+, proton + (S)-1-pyrroline-5-carboxylate  (chloroplast)